A KEGG organism pathway
Organism: Neisseria meningitidis alpha14 (cnl strain) (Prokaryotes > Bacteria > Betaproteobacteria > Neisseria)
Projected from a reference pathway through KEGG orthologs, so not all of it need apply to this organism.

Genes:
mfd (NMO_1124): transcription-repair coupling factor [K03723; EC 5.6.2.4]
uvrA (NMO_0861): excinuclease ABC subunit A [K03701]
uvrB (NMO_1171): excinuclease ABC subunit B [K03702]
uvrC (NMO_1166): putative excinuclease ABC subunit C [K03703]
uvrD (NMO_1803): DNA helicase II [K03657; EC 5.6.2.4]
polA (NMO_0191): DNA polymerase I [K02335; EC 2.7.7.7]
ligA (NMO_0551): DNA ligase [K01972; EC 6.5.1.2]

Name of this pathway: Nucleotide excision repair - Neisseria meningitidis alpha14 (cnl strain)
KEGG pathway nmi03420
Class: Genetic Information Processing > Replication and repair
